Lactobacillus plantarum subsp. plantarum P-8 (Tjmoutinho/Lactobacillus): D-Glutamine and D-glutamate metabolism
Organism: Lactiplantibacillus plantarum subsp. plantarum
3 reactions and 3 genes.
The model file names no subsystems; reactions are grouped by the subsystem or pathway that their identifiers have in BiGG, VMH, KEGG or MetaCyc, so a group may be only a fragment of its pathway.

reaction | equation | compartment | EC | gene rule | PMID
glutamate racemase | L-Glutamate <-> D-Glutamate | cytosol | 5.1.1.3 | 767468__SBML_DOT0SBML_DOT__peg_._1861 or 767468__SBML_DOT0SBML_DOT__peg_._1782 | -
UDP-N-acetylmuramoyl-L-alanine:D-glutamate ligase(ADP-forming) | ATP + D-Glutamate + UDP-N-acetylmuramoyl-L-alanine -> ADP + Phosphate + H+ + UDP-N-acetylmuramoyl-L-alanyl-D-glutamate | cytosol | 6.3.2.9 | 767468__SBML_DOT0SBML_DOT__peg_._1792 | -
UDP-N-acetylmuramate:L-alanine ligase (ADP-forming) | ATP + L-Alanine + UDP-MurNAc -> ADP + Phosphate + H+ + UDP-N-acetylmuramoyl-L-alanine | cytosol | 6.3.2.8 | - | -